L-threonine degradation I in Enterococcus faecalis
Subsystem of KB1 (AGStecher/OMM12-Resource), a genome-scale metabolic model of Enterococcus faecalis. It holds 3 reactions and 5 genes.

reaction | equation | compartment | EC | gene rule | PMID
rxn00165_c0: L-serine ammonia-lyase | L-Serine -> Pyruvate + NH3 | cytosol | 4.3.1.17, 4.2.1.13 | QQR10907_1 and QQR11195_1 | -
rxn00670_c0: propanoyl-CoA:phosphate propanoyltransferase | Phosphate + Propionyl-CoA <-> CoA + Propionyl phosphate | cytosol | 2.3.1.222 | QQR11661_1 | -
rxn02812_c0: ATP:branched-chain-fatty-acid 1-phosphotransferase | H+ + ATP + Isobutyrate <-> ADP + 2-Methylpropionyl phosphate | cytosol | 2.7.2.7, 2.7.2.1, 2.7.2.15, 2.7.2.14 | QQR12275_1 or QQR12497_1 | -

Genes: QQR10907_1, QQR11195_1, QQR11661_1, QQR12275_1, QQR12497_1